beta-Alanine metabolism - Pseudomonas fluorescens A506
KEGG pathway pfc00410
Organism: Pseudomonas fluorescens A506 (Prokaryotes > Bacteria > other Gammaproteobacteria > Pseudomonas)
Projected from a reference pathway through KEGG orthologs, so not all of it need apply to this organism.
Class: Metabolism > Metabolism of other amino acids

## Pyrimidine degradation, uracil => beta-alanine, thymine => 3-aminoisobutanoate (module M00046, complete in this genome)
Step 1: Uracil <=> 5,6-Dihydrouracil. 5,6-Dihydrouracil + NAD+ <=> Uracil + NADH + H+ (R00977, EC 1.3.1.1). Catalysed by dihydropyrimidine dehydrogenase (NAD+) subunit PreT: PflA506_3318; dihydropyrimidine dehydrogenase (NAD+) subunit PreA: PflA506_3319.
Step 2: 5,6-Dihydrouracil <=> 3-Ureidopropionate. 5,6-Dihydrouracil + H2O <=> 3-Ureidopropionate (R02269, EC 3.5.2.2). Catalysed by dihydropyrimidinase: hydA (PflA506_3317).
Step 3: 3-Ureidopropionate <=> beta-Alanine. 3-Ureidopropionate + H2O <=> beta-Alanine + CO2 + Ammonia (R00905, EC 3.5.1.6). Catalysed by beta-ureidopropionase / N-carbamoyl-L-amino-acid hydrolase: PflA506_1500, PflA506_3315, PflA506_3364.
Step 4: New starting compound: Thymine => (R)-5,6-Dihydrothymine. (R)-5,6-Dihydrothymine + NAD+ <=> Thymine + NADH + H+ (R11026, EC 1.3.1.1). Catalysed by dihydropyrimidine dehydrogenase (NAD+) subunit PreT: PflA506_3318; dihydropyrimidine dehydrogenase (NAD+) subunit PreA: PflA506_3319.
Step 5: (R)-5,6-Dihydrothymine => (R)-3-Ureidoisobutyrate. (R)-5,6-Dihydrothymine + H2O <=> (R)-3-Ureidoisobutyrate (R03055, EC 3.5.2.2). Catalysed by dihydropyrimidinase: hydA.
Step 6: (R)-3-Ureidoisobutyrate => (R)-3-Amino-2-methylpropanoate. (R)-3-Ureidoisobutyrate + H2O <=> (R)-3-Amino-2-methylpropanoate + CO2 + Ammonia (R04666, EC 3.5.1.6). Catalysed by beta-ureidopropionase / N-carbamoyl-L-amino-acid hydrolase: PflA506_1500, PflA506_3315, PflA506_3364.

## Further reactions
* Propanoyl-CoA <=> Propenoyl-CoA. Electron-transferring flavoprotein + Propanoyl-CoA <=> Reduced electron-transferring flavoprotein + Propenoyl-CoA (R04432, EC 1.3.8.1). Catalysed by butyryl-CoA dehydrogenase: acdA (PflA506_2696).
* Propenoyl-CoA <=> 3-Hydroxypropionyl-CoA. 3-Hydroxypropionyl-CoA <=> Propenoyl-CoA + H2O (R03045, EC 4.2.1.17). Catalysed by enoyl-CoA hydratase: fadB1x (PflA506_2695); 3-hydroxyacyl-CoA dehydrogenase / enoyl-CoA hydratase / 3-hydroxybutyryl-CoA epimerase: PflA506_3966; 3-hydroxyacyl-CoA dehydrogenase / enoyl-CoA hydratase / 3-hydroxybutyryl-CoA epimerase / enoyl-CoA isomerase: fadB (PflA506_1567).
* 3-Oxopropanoate => Acetyl-CoA. 3-Oxopropanoate + CoA + NAD+ <=> Acetyl-CoA + CO2 + NADH + H+ (R00705, EC 1.2.1.18, 1.2.1.27). Catalysed by malonate-semialdehyde dehydrogenase (acetylating) / methylmalonate-semialdehyde dehydrogenase: mmsA (PflA506_0655), mmsA (PflA506_2224), mmsA (PflA506_4495).
* 3-Oxopropanoate => Acetyl-CoA. 3-Oxopropanoate + CoA + NADP+ <=> Acetyl-CoA + CO2 + NADPH + H+ (R00706, EC 1.2.1.18). Catalysed by malonate-semialdehyde dehydrogenase (acetylating) / methylmalonate-semialdehyde dehydrogenase: mmsA.
* 3-Oxopropanoate <=> beta-Alanine. L-Alanine + 3-Oxopropanoate <=> Pyruvate + beta-Alanine (R00907, EC 2.6.1.18). Catalysed by beta-alanine--pyruvate transaminase: PflA506_0654.
* beta-Alanine <=> 3-Oxopropanoate. beta-Alanine + 2-Oxoglutarate <=> 3-Oxopropanoate + L-Glutamate (R00908, EC 2.6.1.19). Catalysed by 4-aminobutyrate aminotransferase / (S)-3-amino-2-methylpropionate transaminase / 5-aminovalerate transaminase: PflA506_1096.
* beta-Alanine => Pantothenate. ATP + (R)-Pantoate + beta-Alanine <=> AMP + Diphosphate + Pantothenate (R02473, EC 6.3.2.1). Catalysed by pantoate--beta-alanine ligase: panC (PflA506_4535).

## Modules complete in this genome
* Pyrimidine degradation, uracil => beta-alanine, thymine => 3-aminoisobutanoate (M00046)
